Alanine and Aspartate Metabolism in Micromonospora aurantiaca ATCC 27029
Subsystem of EMBL GEMs Micromonospora aurantiaca ATCC 27029, a genome-scale metabolic model of Micromonospora aurantiaca ATCC 27029. It holds 6 reactions and 13 genes.
The model file names no subsystems; reactions are grouped by the subsystem or pathway that their identifiers have in BiGG, VMH, KEGG or MetaCyc, so a group may be only a fragment of its pathway.

1. Alanine racemase (ALAR), EC 5.1.1.1
   L-Alanine <=> D-Alanine  (cytosol)
   Genes: WP_013288564.1

2. D-Amino acid dehydrogenase (DAAD), EC 1.4.99.1
   D-Alanine + FAD + H2O => FADH2 + Ammonium + Pyruvate  (cytosol)
   Genes: WP_013285862.1

3. L-alanine transaminase (ALATA_L), EC 2.6.1.2
   2-Oxoglutarate + L-Alanine <=> L-Glutamate + Pyruvate  (cytosol)
   Genes: WP_013284722.1 or WP_013285740.1 or WP_013286421.1 or WP_013288435.1

4. Aspartate transaminase (ASPTA), EC 2.6.1.1
   2-Oxoglutarate + L-Aspartate <=> L-Glutamate + Oxaloacetate  (cytosol)
   Genes: WP_013286948.1 or WP_013287570.1

5. Asparagine synthase (glutamine-hydrolysing) (ASNS1), EC 6.3.5.4
   L-Aspartate + ATP + L-Glutamine + H2O => AMP + L-Asparagine + L-Glutamate + H+ + Diphosphate  (cytosol)
   Genes: WP_013284126.1 or WP_013286573.1 or WP_036311876.1 or WP_041798905.1

6. L-aspartate oxidase (ASPO1), EC 1.4.3.2
   L-Aspartate + H2O + O2 => Hydrogen peroxide + Ammonium + Oxaloacetate  (cytosol)
   Genes: WP_013288957.1